One subsystem of The Consensus Genome-Scale Metabolic Model of Yeast (rpazuki/Organisms-Of-Interest), a genome-scale metabolic model of an organism or community that the file does not name: 22 reactions and 10 genes.

1. 2-oxo-4-methyl-3-carboxypentanoate decarboxylation, EC 2.6.1.42
   (2S)-2-isopropyl-3-oxosuccinate + H+ => 4-methyl-2-oxopentanoate + CO2  (mitochondrion)
   Genes: YHR208W

2. leucine transaminase, EC 2.6.1.42
   2-oxoglutarate + L-leucine <=> 4-methyl-2-oxopentanoate + L-glutamate  (mitochondrion)
   Genes: YHR208W
   Evidence: PMID 8798704

3. isoleucine transaminase, EC 2.6.1.42
   2-oxoglutarate + L-isoleucine <=> (S)-3-methyl-2-oxopentanoate + L-glutamate  (mitochondrion)
   Genes: YHR208W
   Evidence: PMID 8798704

4. valine transaminase, mitochondiral, EC 2.6.1.42
   2-oxoglutarate + L-valine <=> 3-methyl-2-oxobutanoate + L-glutamate  (mitochondrion)
   Genes: YHR208W
   Evidence: PMID 9748245

5. 2-isopropylmalate synthase, EC 2.3.3.13
   3-methyl-2-oxobutanoate + acetyl-CoA + H2O => 2-isopropylmalate + CoA + H+  (mitochondrion)
   Genes: YNL104C
   Evidence: PMID 6090272

6. 3-isopropylmalate dehydratase, EC 4.2.1.33
   (2R,3S)-3-isopropylmalate <=> 2-isopropylmaleic acid + H2O  (cytoplasm)
   Genes: YGL009C
   Evidence: PMID 3071717

7. 2-isopropylmalate hydratase, EC 4.2.1.33
   2-isopropylmaleic acid + H2O <=> 2-isopropylmalate  (cytoplasm)
   Genes: YGL009C
   Evidence: PMID 3071717

8. 3-isopropylmalate dehydrogenase, EC 1.1.1.85
   (2R,3S)-3-isopropylmalate + NAD => (2S)-2-isopropyl-3-oxosuccinate + H+ + NADH  (cytoplasm)
   Genes: YCL018W
   Evidence: PMID 6297759

9. 2-oxo-4-methyl-3-carboxypentanoate decarboxylation, EC 2.6.1.42
   (2S)-2-isopropyl-3-oxosuccinate + H+ => 4-methyl-2-oxopentanoate + CO2  (cytoplasm)
   Genes: YHR208W

10. leucine transaminase, EC 2.6.1.42
   2-oxoglutarate + L-leucine <=> 4-methyl-2-oxopentanoate + L-glutamate  (cytoplasm)
   Genes: YHR208W
   Evidence: PMID 9748245

11. isoleucine transaminase, EC 2.6.1.42
   2-oxoglutarate + L-isoleucine <=> (S)-3-methyl-2-oxopentanoate + L-glutamate  (cytoplasm)
   Genes: YHR208W
   Evidence: PMID 8798704

12. valine transaminase, EC 2.6.1.42
   2-oxoglutarate + L-valine <=> 3-methyl-2-oxobutanoate + L-glutamate  (cytoplasm)
   Genes: YHR208W
   Evidence: PMID 9748245

13. 2-isopropylmalate synthase, EC 2.3.3.13
   3-methyl-2-oxobutanoate + acetyl-CoA + H2O => 2-isopropylmalate + CoA + H+  (cytoplasm)
   Genes: YNL104C
   Evidence: PMID 6090272

14. acetolactate synthase, EC 2.2.1.6
   H+ + 2 pyruvate => 2-acetyllactic acid + CO2  (mitochondrion)
   Genes: (YCL009C and YMR108W) or YMR108W
   Evidence: PMID 8972574

15. acetohydroxy acid isomeroreductase, EC 1.1.1.86
   2-acetyllactic acid + H+ + NADPH => (R)-2,3-dihydroxy-3-methylbutanoate + NADP(+)  (mitochondrion)
   Genes: YLR355C
   Evidence: PMID 8972574

16. dihydroxy-acid dehydratase (2,3-dihydroxy-3-methylbutanoate), EC 4.2.1.9
   (R)-2,3-dihydroxy-3-methylbutanoate => 3-methyl-2-oxobutanoate + H2O  (mitochondrion)
   Genes: YJR016C or YJR016C
   Evidence: PMID 14576278

17. L-serine deaminase, EC 4.3.1.17, 4.3.1.19
   L-serine => ammonium + pyruvate  (cytoplasm)
   Genes: YCL064C
   Evidence: PMID 2194168

18. L-threonine deaminase, EC 4.3.1.17, 4.3.1.19
   L-threonine => 2-oxobutanoate + ammonium  (cytoplasm)
   Genes: YCL064C
   Evidence: PMID 1628804

19. L-threonine deaminase, EC 4.3.1.19
   L-threonine => 2-oxobutanoate + ammonium  (mitochondrion)
   Genes: YER086W
   Evidence: PMID 3289762

20. 2-aceto-2-hydroxybutanoate synthase, EC 2.2.1.6
   2-oxobutanoate + H+ + pyruvate => (S)-2-acetyl-2-hydroxybutanoate + CO2  (mitochondrion)
   Genes: (YCL009C and YMR108W) or YMR108W
   Evidence: PMID 8972574

21. ketol-acid reductoisomerase (2-aceto-2-hydroxybutanoate), EC 1.1.1.86
   (S)-2-acetyl-2-hydroxybutanoate + H+ + NADPH => (2R,3R)-2,3-dihydroxy-3-methylpentanoate + NADP(+)  (mitochondrion)
   Genes: YLR355C
   Evidence: PMID 3027658

22. dihydroxy-acid dehydratase (2,3-dihydroxy-3-methylpentanoate), EC 4.2.1.9
   (2R,3R)-2,3-dihydroxy-3-methylpentanoate => (S)-3-methyl-2-oxopentanoate + H2O  (mitochondrion)
   Genes: YJR016C or YJR016C
   Evidence: PMID 14576278

Genes: YCL009C, YMR108W, YGL009C, YNL104C, YHR208W, YCL018W, YLR355C, YJR016C, YCL064C, YER086W

Subsystem: Valine, leucine and isoleucine biosynthesis